Organism: Serratia marcescens subsp. marcescens Db11
Category: Metabolite Pathway / Metabolic
Propagated by homology from SMP0000959

## Summary
The metabolism of pyrimidines begins with L-glutamine interacting with water molecule and a hydrogen carbonate through an ATP driven carbamoyl phosphate synthetase resulting in a hydrogen ion, an ADP, a phosphate, an L-glutamic acid and a carbamoyl phosphate. The latter compound interacts with an L-aspartic acid through a aspartate transcarbamylase resulting in a phosphate, a hydrogen ion and a N-carbamoyl-L-aspartate. The latter compound interacts with a hydrogen ion through a dihydroorotase resulting in the release of a water molecule and a 4,5-dihydroorotic acid. This compound interacts with an ubiquinone-1 through a dihydroorotate dehydrogenase, type 2 resulting in a release of an ubiquinol-1 and an orotic acid. The orotic acid then interacts with a phosphoribosyl pyrophosphate through a orotate phosphoribosyltransferase resulting in a pyrophosphate and an orotidylic acid. The latter compound then interacts with a hydrogen ion through an orotidine-5 '-phosphate decarboxylase, resulting in an release of carbon dioxide and an Uridine 5' monophosphate. The Uridine 5' monophosphate process to get phosphorylated by an ATP driven UMP kinase resulting in the release of an ADP and an Uridine 5--diphosphate. Uridine 5-diphosphate can be metabolized in multiple ways in order to produce a Deoxyuridine triphosphate. 1.-Uridine 5-diphosphate interacts with a reduced thioredoxin through a ribonucleoside diphosphate reductase 1 resulting in the release of a water molecule and an oxidized thioredoxin and an dUDP. The dUDP is then phosphorylated by an ATP through a nucleoside diphosphate kinase resulting in the release of an ADP and a DeoxyUridine triphosphate. 2.-Uridine 5-diphosphate interacts with a reduced NrdH glutaredoxin-like protein through a Ribonucleoside-diphosphate reductase 1 resulting in a release of a water molecule, an oxidized NrdH glutaredoxin-like protein and a dUDP. The dUDP is then phosphorylated by an ATP through a nucleoside diphosphate kinase resulting in the release of an ADP and a DeoxyUridine triphosphate. 3.-Uridine 5-diphosphate is phosphorylated by an ATP-driven nucleoside diphosphate kinase resulting in an ADP and an Uridinetriphosphate. The latter compound interacts with a reduced flavodoxin through ribonucleoside-triphosphate reductase resulting in the release of an oxidized flavodoxin, a water molecule and a Deoxyuridine triphosphate 4.-Uridine 5-diphosphate is phosphorylated by an ATP-driven nucleoside diphosphate kinase resulting in an ADP and an Uridinetriphosphate The uridine triphosphate interacts with a L-glutamine and a water molecule through an ATP driven CTP synthase resulting in an ADP, a phosphate, a hydrogen ion, an L-glutamic acid and a cytidine triphosphate. The cytidine triphosphate interacts with a reduced flavodoxin through a ribonucleoside-triphosphate reductase resulting in the release of a water molecule, an oxidized flavodoxin and a dCTP. The dCTP interacts with a water molecule and a hydrogen ion through a dCTP deaminase resulting in a release of an ammonium molecule and a Deoxyuridine triphosphate. 5.-Uridine 5-diphosphate is phosphorylated by an ATP-driven nucleoside diphosphate kinase resulting in an ADP and an Uridinetriphosphate The uridine triphosphate interacts with a L-glutamine and a water molecule through an ATP driven CTP synthase resulting in an ADP, a phosphate, a hydrogen ion, an L-glutamic acid and a cytidine triphosphate. The cytidine triphosphate then interacts spontaneously with a water molecule resulting in the release of a phosphate, a hydrogen ion and a CDP. The CDP then interacts with a reduced NrdH glutaredoxin-like protein through a ribonucleoside-diphosphate reductase 2 resulting in the release of a water molecule, an oxidized NrdH glutaredoxin-like protein and a dCDP. The dCDP is then phosphorylated through an ATP driven nucleoside diphosphate kinase resulting in an ADP and a dCTP. The dCTP interacts with a water molecule and a hydrogen ion through a dCTP deaminase resulting in a release of an ammonium molecule and a Deoxyuridine triphosphate. 6.-Uridine 5-diphosphate is phosphorylated by an ATP-driven nucleoside diphosphate kinase resulting in an ADP and an Uridinetriphosphate The uridine triphosphate interacts with a L-glutamine and a water molecule through an ATP driven CTP synthase resulting in an ADP, a phosphate, a hydrogen ion, an L-glutamic acid and a cytidine triphosphate. The cytidine triphosphate then interacts spontaneously with a water molecule resulting in the release of a phosphate, a hydrogen ion and a CDP. The CDP interacts with a reduced thioredoxin through a ribonucleoside diphosphate reductase 1 resulting in a release of a water molecule, an oxidized thioredoxin and a dCDP. The dCDP is then phosphorylated through an ATP driven nucleoside diphosphate kinase resulting in an ADP and a dCTP. The dCTP interacts with a water molecule and a hydrogen ion through a dCTP deaminase resulting in a release of an ammonium molecule and a Deoxyuridine triphosphate. The deoxyuridine triphosphate then interacts with a water molecule through a nucleoside triphosphate pyrophosphohydrolase resulting in a release of a hydrogen ion, a phosphate and a dUMP. The dUMP then interacts with a methenyltetrahydrofolate through a thymidylate synthase resulting in a dihydrofolic acid and a 5-thymidylic acid. Then 5-thymidylic acid is then phosphorylated through a nucleoside diphosphate kinase resulting in the release of an ADP and thymidine 5'-triphosphate.

Pathway: Pyrimidine Metabolism (SMP0449375)